thiamine diphosphate biosynthesis I (E. coli) in Stanieria cyanosphaera
Subsystem of Stanieria-Cyanosphaera (paromita98/RECONSTRUCTION-OF-GENOME-SCALE-METABOLIC-MODEL), a genome-scale metabolic model of Stanieria cyanosphaera. It holds 3 reactions.

- 4-Methyl-5--2-phosphoethyl-thiazole + 4-Amino-2-methyl-5-diphosphomethylpyrimidine => PPi + Thiamine phosphate in the cytosol. 2-methyl-4-amino-5-hydroxymethylpyrimidine-diphosphate:4-methyl-5-(2-phosphoethyl)-thiazole 2-methyl-4-aminopyridine-5-methenyltransferase (EC 2.5.1.3), no gene assigned.
- H+ + ATP + Thiamine phosphate => TPP + ADP in the cytosol. ATP:thiamin-phosphate phosphotransferase (EC 2.7.4.16), no gene assigned.
- H+ + 4-Amino-2-methyl-5-diphosphomethylpyrimidine + 2-(2-Carboxy-4-methylthiazol-5-yl)ethyl phosphate => PPi + CO2 + Thiamine phosphate in the cytosol. thiamine-phosphate diphosphorylase (EC 2.5.1.3), no gene assigned.